Pathway: Fatty acid metabolism - Nitrosospira lacus
KEGG pathway nlc01212
Organism: Nitrosospira lacus (Prokaryotes > Bacteria > Betaproteobacteria > Nitrosospira)
Projected from a reference pathway through KEGG orthologs, so not all of it need apply to this organism.
Class: Pathway map

Fatty acid biosynthesis, elongation (module M00083, complete in this genome):
Step 1: Acetyl-[acyl-carrier protein] + Malonyl-[acyl-carrier protein] => Acetoacetyl-[acp]. Acetyl-[acyl-carrier protein] + Malonyl-[acyl-carrier protein] <=> Acetoacetyl-[acp] + CO2 + Acyl-carrier protein (R04355, EC 2.3.1.179, 2.3.1.41). Catalysed by 3-oxoacyl-[acyl-carrier-protein] synthase I: EBAPG3_009525; 3-oxoacyl-[acyl-carrier-protein] synthase II: fabF (EBAPG3_004100), fabF (EBAPG3_012595).
Step 2: Acetoacetyl-[acp] => (3R)-3-Hydroxybutanoyl-[acyl-carrier protein]. (3R)-3-Hydroxybutanoyl-[acyl-carrier protein] + NADP+ <=> Acetoacetyl-[acp] + NADPH + H+ (R04533, EC 1.1.1.100). Catalysed by 3-oxoacyl-[acyl-carrier protein] reductase: EBAPG3_010050, fabG (EBAPG3_012605).
Step 3: (3R)-3-Hydroxybutanoyl-[acyl-carrier protein] => But-2-enoyl-[acyl-carrier protein]. (3R)-3-Hydroxybutanoyl-[acyl-carrier protein] <=> But-2-enoyl-[acyl-carrier protein] + H2O (R04428, EC 4.2.1.59). Catalysed by 3-hydroxyacyl-[acyl-carrier-protein] dehydratase: fabZ (EBAPG3_005465).
Step 4: But-2-enoyl-[acyl-carrier protein] => Butyryl-[acp]. Butyryl-[acp] + NAD+ <=> But-2-enoyl-[acyl-carrier protein] + NADH + H+ (R04429, EC 1.3.1.9). Catalysed by enoyl-[acyl-carrier protein] reductase I: EBAPG3_000045. Alternatively: Butyryl-[acp] + NADP+ <=> But-2-enoyl-[acyl-carrier protein] + NADPH + H+ (R04430, EC 1.3.1.10). Catalysed by enoyl-[acyl-carrier protein] reductase I: EBAPG3_000045.
Step 5: Butyryl-[acp] + Malonyl-[acyl-carrier protein] => 3-Oxohexanoyl-[acp]. Butyryl-[acp] + Malonyl-[acyl-carrier protein] <=> 3-Oxohexanoyl-[acp] + CO2 + Acyl-carrier protein (R04952, EC 2.3.1.179, 2.3.1.41). Catalysed by 3-oxoacyl-[acyl-carrier-protein] synthase I: EBAPG3_009525; 3-oxoacyl-[acyl-carrier-protein] synthase II: fabF.
Step 6: 3-Oxohexanoyl-[acp] => (3R)-3-Hydroxyhexanoyl-[acyl-carrier protein]. (3R)-3-Hydroxyhexanoyl-[acyl-carrier protein] + NADP+ <=> 3-Oxohexanoyl-[acp] + NADPH + H+ (R04953, EC 1.1.1.100). Catalysed by 3-oxoacyl-[acyl-carrier protein] reductase: EBAPG3_010050, fabG.
Step 7: (3R)-3-Hydroxyhexanoyl-[acyl-carrier protein] => trans-Hex-2-enoyl-[acp]. (3R)-3-Hydroxyhexanoyl-[acyl-carrier protein] <=> trans-Hex-2-enoyl-[acp] + H2O (R04954, EC 4.2.1.59). Catalysed by 3-hydroxyacyl-[acyl-carrier-protein] dehydratase: fabZ.
Step 8: trans-Hex-2-enoyl-[acp] => Hexanoyl-[acp]. Hexanoyl-[acp] + NAD+ <=> trans-Hex-2-enoyl-[acp] + NADH + H+ (R04955, EC 1.3.1.9). Catalysed by enoyl-[acyl-carrier protein] reductase I: EBAPG3_000045. Alternatively: Hexanoyl-[acp] + NADP+ <=> trans-Hex-2-enoyl-[acp] + NADPH + H+ (R04956, EC 1.3.1.10). Catalysed by enoyl-[acyl-carrier protein] reductase I: EBAPG3_000045.
Step 9: Hexanoyl-[acp] + Malonyl-[acyl-carrier protein] => 3-Oxooctanoyl-[acp]. Hexanoyl-[acp] + Malonyl-[acyl-carrier protein] <=> 3-Oxooctanoyl-[acp] + CO2 + Acyl-carrier protein (R04957, EC 2.3.1.179, 2.3.1.41). Catalysed by 3-oxoacyl-[acyl-carrier-protein] synthase I: EBAPG3_009525; 3-oxoacyl-[acyl-carrier-protein] synthase II: fabF.
Step 10: 3-Oxooctanoyl-[acp] => (3R)-3-Hydroxyoctanoyl-[acyl-carrier protein]. (3R)-3-Hydroxyoctanoyl-[acyl-carrier protein] + NADP+ <=> 3-Oxooctanoyl-[acp] + NADPH + H+ (R04536, EC 1.1.1.100). Catalysed by 3-oxoacyl-[acyl-carrier protein] reductase: EBAPG3_010050, fabG.
Step 11: (3R)-3-Hydroxyoctanoyl-[acyl-carrier protein] => trans-Oct-2-enoyl-[acp]. (3R)-3-Hydroxyoctanoyl-[acyl-carrier protein] <=> trans-Oct-2-enoyl-[acp] + H2O (R04537, EC 4.2.1.59). Catalysed by 3-hydroxyacyl-[acyl-carrier-protein] dehydratase: fabZ.
Step 12: trans-Oct-2-enoyl-[acp] => Octanoyl-[acp]. Octanoyl-[acp] + NAD+ <=> trans-Oct-2-enoyl-[acp] + NADH + H+ (R04958, EC 1.3.1.9). Catalysed by enoyl-[acyl-carrier protein] reductase I: EBAPG3_000045. Alternatively: Octanoyl-[acp] + NADP+ <=> trans-Oct-2-enoyl-[acp] + NADPH + H+ (R04959, EC 1.3.1.10). Catalysed by enoyl-[acyl-carrier protein] reductase I: EBAPG3_000045.
Step 13: Octanoyl-[acp] + Malonyl-[acyl-carrier protein] => 3-Oxodecanoyl-[acp]. Octanoyl-[acp] + Malonyl-[acyl-carrier protein] <=> 3-Oxodecanoyl-[acp] + CO2 + Acyl-carrier protein (R04960, EC 2.3.1.179, 2.3.1.41). Catalysed by 3-oxoacyl-[acyl-carrier-protein] synthase I: EBAPG3_009525; 3-oxoacyl-[acyl-carrier-protein] synthase II: fabF.
Step 14: 3-Oxodecanoyl-[acp] => (3R)-3-Hydroxydecanoyl-[acyl-carrier protein]. (3R)-3-Hydroxydecanoyl-[acyl-carrier protein] + NADP+ <=> 3-Oxodecanoyl-[acp] + NADPH (R04534, EC 1.1.1.100). Catalysed by 3-oxoacyl-[acyl-carrier protein] reductase: EBAPG3_010050, fabG.
Step 15: (3R)-3-Hydroxydecanoyl-[acyl-carrier protein] => trans-Dec-2-enoyl-[acp]. (3R)-3-Hydroxydecanoyl-[acyl-carrier protein] <=> trans-Dec-2-enoyl-[acp] + H2O (R04535, EC 4.2.1.59). Catalysed by 3-hydroxyacyl-[acyl-carrier-protein] dehydratase: fabZ.
Step 16: trans-Dec-2-enoyl-[acp] => Decanoyl-[acp]. Decanoyl-[acp] + NAD+ <=> trans-Dec-2-enoyl-[acp] + NADH + H+ (R04961, EC 1.3.1.9). Catalysed by enoyl-[acyl-carrier protein] reductase I: EBAPG3_000045. Alternatively: Decanoyl-[acp] + NADP+ <=> trans-Dec-2-enoyl-[acp] + NADPH + H+ (R04962, EC 1.3.1.10). Catalysed by enoyl-[acyl-carrier protein] reductase I: EBAPG3_000045.
Step 17: Decanoyl-[acp] + Malonyl-[acyl-carrier protein] => 3-Oxododecanoyl-[acp]. Decanoyl-[acp] + Malonyl-[acyl-carrier protein] <=> 3-Oxododecanoyl-[acp] + CO2 + Acyl-carrier protein (R04963, EC 2.3.1.179, 2.3.1.41). Catalysed by 3-oxoacyl-[acyl-carrier-protein] synthase I: EBAPG3_009525; 3-oxoacyl-[acyl-carrier-protein] synthase II: fabF.
Step 18: 3-Oxododecanoyl-[acp] => (3R)-3-Hydroxydodecanoyl-[acyl-carrier protein]. (3R)-3-Hydroxydodecanoyl-[acyl-carrier protein] + NADP+ <=> 3-Oxododecanoyl-[acp] + NADPH + H+ (R04964, EC 1.1.1.100). Catalysed by 3-oxoacyl-[acyl-carrier protein] reductase: EBAPG3_010050, fabG.
Step 19: (3R)-3-Hydroxydodecanoyl-[acyl-carrier protein] => trans-Dodec-2-enoyl-[acp]. (3R)-3-Hydroxydodecanoyl-[acyl-carrier protein] <=> trans-Dodec-2-enoyl-[acp] + H2O (R04965, EC 4.2.1.59). Catalysed by 3-hydroxyacyl-[acyl-carrier-protein] dehydratase: fabZ.
Step 20: trans-Dodec-2-enoyl-[acp] => Dodecanoyl-[acyl-carrier protein]. Dodecanoyl-[acyl-carrier protein] + NAD+ <=> trans-Dodec-2-enoyl-[acp] + NADH + H+ (R04724, EC 1.3.1.9). Catalysed by enoyl-[acyl-carrier protein] reductase I: EBAPG3_000045. Alternatively: Dodecanoyl-[acyl-carrier protein] + NADP+ <=> trans-Dodec-2-enoyl-[acp] + NADPH + H+ (R04725, EC 1.3.1.10). Catalysed by enoyl-[acyl-carrier protein] reductase I: EBAPG3_000045.
Step 21: Dodecanoyl-[acyl-carrier protein] + Malonyl-[acyl-carrier protein] => 3-Oxotetradecanoyl-[acp]. Dodecanoyl-[acyl-carrier protein] + Malonyl-[acyl-carrier protein] <=> 3-Oxotetradecanoyl-[acp] + CO2 + Acyl-carrier protein (R04726, EC 2.3.1.179, 2.3.1.41). Catalysed by 3-oxoacyl-[acyl-carrier-protein] synthase I: EBAPG3_009525; 3-oxoacyl-[acyl-carrier-protein] synthase II: fabF.
Step 22: 3-Oxotetradecanoyl-[acp] => (3R)-3-Hydroxytetradecanoyl-[acyl-carrier protein]. (3R)-3-Hydroxytetradecanoyl-[acyl-carrier protein] + NADP+ <=> 3-Oxotetradecanoyl-[acp] + NADPH + H+ (R04566, EC 1.1.1.100). Catalysed by 3-oxoacyl-[acyl-carrier protein] reductase: EBAPG3_010050, fabG.
Step 23: (3R)-3-Hydroxytetradecanoyl-[acyl-carrier protein] => trans-Tetradec-2-enoyl-[acp]. (3R)-3-Hydroxytetradecanoyl-[acyl-carrier protein] <=> trans-Tetradec-2-enoyl-[acp] + H2O (R04568, EC 4.2.1.59). Catalysed by 3-hydroxyacyl-[acyl-carrier-protein] dehydratase: fabZ.
Step 24: trans-Tetradec-2-enoyl-[acp] => Tetradecanoyl-[acp]. Tetradecanoyl-[acp] + NAD+ <=> trans-Tetradec-2-enoyl-[acp] + NADH + H+ (R04966, EC 1.3.1.9). Catalysed by enoyl-[acyl-carrier protein] reductase I: EBAPG3_000045. Alternatively: Tetradecanoyl-[acp] + NADP+ <=> trans-Tetradec-2-enoyl-[acp] + NADPH + H+ (R04967, EC 1.3.1.10). Catalysed by enoyl-[acyl-carrier protein] reductase I: EBAPG3_000045.
Step 25: Tetradecanoyl-[acp] + Malonyl-[acyl-carrier protein] => 3-Oxohexadecanoyl-[acp]. Tetradecanoyl-[acp] + Malonyl-[acyl-carrier protein] <=> 3-Oxohexadecanoyl-[acp] + CO2 + Acyl-carrier protein (R04968, EC 2.3.1.179, 2.3.1.41). Catalysed by 3-oxoacyl-[acyl-carrier-protein] synthase I: EBAPG3_009525; 3-oxoacyl-[acyl-carrier-protein] synthase II: fabF.
Step 26: 3-Oxohexadecanoyl-[acp] => (3R)-3-Hydroxypalmitoyl-[acyl-carrier protein]. (3R)-3-Hydroxypalmitoyl-[acyl-carrier protein] + NADP+ <=> 3-Oxohexadecanoyl-[acp] + NADPH + H+ (R04543, EC 1.1.1.100). Catalysed by 3-oxoacyl-[acyl-carrier protein] reductase: EBAPG3_010050, fabG.
Step 27: (3R)-3-Hydroxypalmitoyl-[acyl-carrier protein] => trans-Hexadec-2-enoyl-[acp]. (3R)-3-Hydroxypalmitoyl-[acyl-carrier protein] <=> trans-Hexadec-2-enoyl-[acp] + H2O (R04544, EC 4.2.1.59). Catalysed by 3-hydroxyacyl-[acyl-carrier-protein] dehydratase: fabZ.
Step 28: trans-Hexadec-2-enoyl-[acp] => Hexadecanoyl-[acp]. Hexadecanoyl-[acp] + NAD+ <=> trans-Hexadec-2-enoyl-[acp] + NADH + H+ (R04969, EC 1.3.1.9). Catalysed by enoyl-[acyl-carrier protein] reductase I: EBAPG3_000045. Alternatively: Hexadecanoyl-[acp] + NADP+ <=> trans-Hexadec-2-enoyl-[acp] + NADPH + H+ (R04970, EC 1.3.1.10). Catalysed by enoyl-[acyl-carrier protein] reductase I: EBAPG3_000045.

Fatty acid biosynthesis, initiation (module M00082, complete in this genome):
Step 1: Acetyl-CoA => Malonyl-CoA. ATP + Acetyl-CoA + HCO3- <=> ADP + Orthophosphate + Malonyl-CoA (R00742, EC 6.4.1.2). Catalysed by acetyl-CoA carboxylase, biotin carboxylase subunit: accC (EBAPG3_002685); acetyl-CoA carboxylase carboxyl transferase subunit alpha: EBAPG3_011855; acetyl-CoA carboxylase carboxyl transferase subunit beta: EBAPG3_007180; acetyl-CoA carboxylase biotin carboxyl carrier protein: accB (EBAPG3_002680).
Step 2: Malonyl-CoA => Malonyl-[acyl-carrier protein]. Malonyl-CoA + Acyl-carrier protein <=> CoA + Malonyl-[acyl-carrier protein] (R01626, EC 2.3.1.39). Catalysed by [acyl-carrier-protein] S-malonyltransferase: fabD (EBAPG3_012610).
Step 3: From the substrate of step 1: Acetyl-CoA => Acetyl-[acyl-carrier protein]. Reaction R01624. No gene is listed for this step.
Step 4: Acetyl-[acyl-carrier protein] + Malonyl-[acyl-carrier protein] => Acetoacetyl-[acp]. Reaction R04355 (EBAPG3_009525, fabF), as in step 1 of module M00083.
Alternative to steps 3-4: Acetyl-CoA + Malonyl-[acyl-carrier protein] => Acetoacetyl-[acp]. Acetyl-CoA + Malonyl-[acyl-carrier protein] <=> Acetoacetyl-[acp] + CoA + CO2 (R10707, EC 2.3.1.180). Catalysed by 3-oxoacyl-[acyl-carrier-protein] synthase III: EBAPG3_012615.

beta-Oxidation (module M00087, partly present):
Step 1: Palmitoyl-CoA => trans-Hexadec-2-enoyl-CoA. Palmitoyl-CoA + FAD <=> trans-Hexadec-2-enoyl-CoA + FADH2 (R01279, EC 1.3.99.-). Catalysed by acyl-CoA dehydrogenase: fadE (EBAPG3_002350).
Step 2: trans-Hexadec-2-enoyl-CoA <=> (S)-3-Hydroxyhexadecanoyl-CoA. Reaction R04738. No gene is listed for this step.
Step 3: (S)-3-Hydroxyhexadecanoyl-CoA <=> 3-Oxopalmitoyl-CoA. (S)-3-Hydroxyhexadecanoyl-CoA + NAD+ <=> 3-Oxopalmitoyl-CoA + NADH + H+ (R04737, EC 1.1.1.35). Catalysed by 3-hydroxyacyl-CoA dehydrogenase: EBAPG3_002365.
Step 4: 3-Oxopalmitoyl-CoA <=> Tetradecanoyl-CoA + Acetyl-CoA. Tetradecanoyl-CoA + Acetyl-CoA <=> CoA + 3-Oxopalmitoyl-CoA (R03991, EC 2.3.1.16). Catalysed by acetyl-CoA acyltransferase: EBAPG3_002370.
Step 5: Tetradecanoyl-CoA => trans-Tetradec-2-enoyl-CoA. Tetradecanoyl-CoA + FAD <=> trans-Tetradec-2-enoyl-CoA + FADH2 (R03990, EC 1.3.99.-). Catalysed by acyl-CoA dehydrogenase: fadE.
Step 6: trans-Tetradec-2-enoyl-CoA <=> (S)-3-Hydroxytetradecanoyl-CoA. Reaction R04740. No gene is listed for this step.
Step 7: (S)-3-Hydroxytetradecanoyl-CoA <=> 3-Oxotetradecanoyl-CoA. (S)-3-Hydroxytetradecanoyl-CoA + NAD+ <=> 3-Oxotetradecanoyl-CoA + NADH (R04739, EC 1.1.1.35). Catalysed by 3-hydroxyacyl-CoA dehydrogenase: EBAPG3_002365.
Step 8: 3-Oxotetradecanoyl-CoA <=> Lauroyl-CoA + Acetyl-CoA. Lauroyl-CoA + Acetyl-CoA <=> CoA + 3-Oxotetradecanoyl-CoA (R03858, EC 2.3.1.16). Catalysed by acetyl-CoA acyltransferase: EBAPG3_002370.
Step 9: Lauroyl-CoA => 2-trans-Dodecenoyl-CoA. Lauroyl-CoA + FAD <=> 2-trans-Dodecenoyl-CoA + FADH2 (R03857, EC 1.3.99.-). Catalysed by acyl-CoA dehydrogenase: fadE.
Step 10: 2-trans-Dodecenoyl-CoA <=> (S)-3-Hydroxydodecanoyl-CoA. Reaction R04170. No gene is listed for this step.
Step 11: (S)-3-Hydroxydodecanoyl-CoA <=> 3-Oxododecanoyl-CoA. (S)-3-Hydroxydodecanoyl-CoA + NAD+ <=> 3-Oxododecanoyl-CoA + NADH + H+ (R04741, EC 1.1.1.35). Catalysed by 3-hydroxyacyl-CoA dehydrogenase: EBAPG3_002365.
Step 12: 3-Oxododecanoyl-CoA <=> Decanoyl-CoA + Acetyl-CoA. Decanoyl-CoA + Acetyl-CoA <=> CoA + 3-Oxododecanoyl-CoA (R04742, EC 2.3.1.16). Catalysed by acetyl-CoA acyltransferase: EBAPG3_002370.
Step 13: Decanoyl-CoA => trans-Dec-2-enoyl-CoA. Decanoyl-CoA + FAD <=> trans-Dec-2-enoyl-CoA + FADH2 (R04754, EC 1.3.99.-). Catalysed by acyl-CoA dehydrogenase: fadE.
Step 14: trans-Dec-2-enoyl-CoA <=> (S)-Hydroxydecanoyl-CoA. Reaction R04744. No gene is listed for this step.
Step 15: (S)-Hydroxydecanoyl-CoA <=> 3-Oxodecanoyl-CoA. (S)-Hydroxydecanoyl-CoA + NAD+ <=> 3-Oxodecanoyl-CoA + NADH + H+ (R04743, EC 1.1.1.35). Catalysed by 3-hydroxyacyl-CoA dehydrogenase: EBAPG3_002365.
Step 16: 3-Oxodecanoyl-CoA <=> Octanoyl-CoA + Acetyl-CoA. Octanoyl-CoA + Acetyl-CoA <=> CoA + 3-Oxodecanoyl-CoA (R03778, EC 2.3.1.16). Catalysed by acetyl-CoA acyltransferase: EBAPG3_002370.
Step 17: Octanoyl-CoA => trans-Oct-2-enoyl-CoA. Octanoyl-CoA + FAD <=> trans-Oct-2-enoyl-CoA + FADH2 (R03777, EC 1.3.99.-). Catalysed by acyl-CoA dehydrogenase: fadE.
Step 18: trans-Oct-2-enoyl-CoA <=> (S)-3-Hydroxyoctanoyl-CoA. Reaction R04746. No gene is listed for this step.
Step 19: (S)-3-Hydroxyoctanoyl-CoA <=> 3-Oxooctanoyl-CoA. (S)-3-Hydroxyoctanoyl-CoA + NAD+ <=> 3-Oxooctanoyl-CoA + NADH + H+ (R04745, EC 1.1.1.35). Catalysed by 3-hydroxyacyl-CoA dehydrogenase: EBAPG3_002365.
Step 20: 3-Oxooctanoyl-CoA <=> Hexanoyl-CoA + Acetyl-CoA. Hexanoyl-CoA + Acetyl-CoA <=> CoA + 3-Oxooctanoyl-CoA (R04747, EC 2.3.1.16). Catalysed by acetyl-CoA acyltransferase: EBAPG3_002370.
Step 21: Hexanoyl-CoA => trans-Hex-2-enoyl-CoA. Hexanoyl-CoA + FAD <=> trans-Hex-2-enoyl-CoA + FADH2 (R04751, EC 1.3.99.-). Catalysed by acyl-CoA dehydrogenase: fadE.
Step 22: trans-Hex-2-enoyl-CoA <=> (S)-Hydroxyhexanoyl-CoA. Reaction R04749. No gene is listed for this step.
Step 23: (S)-Hydroxyhexanoyl-CoA <=> 3-Oxohexanoyl-CoA. (S)-Hydroxyhexanoyl-CoA + NAD+ <=> 3-Oxohexanoyl-CoA + NADH + H+ (R04748, EC 1.1.1.35). Catalysed by 3-hydroxyacyl-CoA dehydrogenase: EBAPG3_002365.
Step 24: 3-Oxohexanoyl-CoA <=> Butanoyl-CoA + Acetyl-CoA. Acetyl-CoA + Butanoyl-CoA <=> CoA + 3-Oxohexanoyl-CoA (R01177, EC 2.3.1.16). Catalysed by acetyl-CoA acyltransferase: EBAPG3_002370.
Step 25: Butanoyl-CoA <=> Crotonoyl-CoA. Butanoyl-CoA + FAD <=> FADH2 + Crotonoyl-CoA (R01175, EC 1.3.99.-). Catalysed by acyl-CoA dehydrogenase: fadE.
Step 26: Crotonoyl-CoA <=> (S)-3-Hydroxybutanoyl-CoA. Reaction R03026. No gene is listed for this step.
Step 27: (S)-3-Hydroxybutanoyl-CoA <=> Acetoacetyl-CoA. (S)-3-Hydroxybutanoyl-CoA + NAD+ <=> Acetoacetyl-CoA + NADH + H+ (R01975, EC 1.1.1.35). Catalysed by 3-hydroxyacyl-CoA dehydrogenase: EBAPG3_002365.
Step 28: Acetoacetyl-CoA <=> Acetyl-CoA. 2 Acetyl-CoA <=> CoA + Acetoacetyl-CoA (R00238, EC 2.3.1.16). Catalysed by acetyl-CoA acyltransferase: EBAPG3_002370.

Further reactions:
Hexadecanoic acid => Palmitoyl-CoA. ATP + Hexadecanoic acid + CoA <=> AMP + Palmitoyl-CoA + Diphosphate (R01280, EC 6.2.1.3). Catalysed by long-chain-fatty-acid---CoA ligase: EBAPG3_002355.
Hexadecanoyl-[acp] => 3-Oxostearoyl-[acp]. Hexadecanoyl-[acp] + Malonyl-[acyl-carrier protein] <=> 3-Oxostearoyl-[acp] + Acyl-carrier protein + CO2 (R07762, EC 2.3.1.179, 2.3.1.41). Catalysed by 3-oxoacyl-[acyl-carrier-protein] synthase I: EBAPG3_009525; 3-oxoacyl-[acyl-carrier-protein] synthase II: fabF.
3-Oxostearoyl-[acp] => (3R)-3-Hydroxyoctadecanoyl-[acyl-carrier protein]. 3-Oxostearoyl-[acp] + NADPH + H+ <=> (3R)-3-Hydroxyoctadecanoyl-[acyl-carrier protein] + NADP+ (R07763, EC 1.1.1.100). Catalysed by 3-oxoacyl-[acyl-carrier protein] reductase: EBAPG3_010050, fabG.
(3R)-3-Hydroxyoctadecanoyl-[acyl-carrier protein] => (2E)-Octadecenoyl-[acp]. (3R)-3-Hydroxyoctadecanoyl-[acyl-carrier protein] <=> (2E)-Octadecenoyl-[acp] + H2O (R07764, EC 2.3.1.-, 4.2.1.-). Catalysed by 3-hydroxyacyl-[acyl-carrier-protein] dehydratase: fabZ.
(2E)-Octadecenoyl-[acp] => Octadecanoyl-[acyl-carrier protein]. (2E)-Octadecenoyl-[acp] + NADH + H+ <=> Octadecanoyl-[acyl-carrier protein] + NAD+ (R07765, EC 1.3.1.9). Catalysed by enoyl-[acyl-carrier protein] reductase I: EBAPG3_000045.
Links Stearoyl-CoA and Oleoyl-CoA. Stearoyl-CoA + 2 Ferrocytochrome b5 + Oxygen + 2 H+ <=> Oleoyl-CoA + 2 Ferricytochrome b5 + 2 H2O (R02222, EC 1.14.19.1). Catalysed by stearoyl-CoA desaturase (Delta-9 desaturase): EBAPG3_013690.

Modules complete in this genome:
beta-Oxidation, acyl-CoA synthesis (M00086)
Fatty acid biosynthesis, initiation (M00082)
Fatty acid biosynthesis, elongation (M00083)
